One subsystem of YT_bin_39_pep (JianfengLiu1/Biohydrogen_GEMs_iMeta), a genome-scale metabolic model of an organism or community that the file does not name: 11 reactions and 2 genes.
The model file names no subsystems; reactions are grouped by the subsystem or pathway that their identifiers have in BiGG, VMH, KEGG or MetaCyc, so a group may be only a fragment of its pathway.

- L-Arginine [extracellular space] + ATP [cytosol] + H2O [cytosol] → ADP [cytosol] + L-Arginine [cytosol] + H+ [cytosol] + Phosphate [cytosol]. L-arginine transport via ABC system (EC 3.6.3.21), encoded by YT_bin_39_GM000160. Rhea 29879, 29880; MetaNetX MNXR95952.
- L-Asparagine [extracellular space] + ATP [cytosol] + H2O [cytosol] → ADP [cytosol] + L-Asparagine [cytosol] + H+ [cytosol] + Phosphate [cytosol]. L-asparagine transport via ABC system, encoded by YT_bin_39_GM000160. MetaNetX MNXR96065.
- ATP [cytosol] + Glycine [extracellular space] + H2O [cytosol] → ADP [cytosol] + Glycine [cytosol] + H+ [cytosol] + Phosphate [cytosol]. Glycine transport via ABC system, encoded by YT_bin_39_GM000160. MetaNetX MNXR100367.
- ATP [cytosol] + H2O [cytosol] + L-Lysine [extracellular space] → ADP [cytosol] + H+ [cytosol] + L-Lysine [cytosol] + Phosphate [cytosol]. L-lysine transport via ABC system (EC 3.6.3.21), encoded by YT_bin_39_GM000160. Rhea 29887, 29888; MetaNetX MNXR101265.
- ATP [cytosol] + H2O [cytosol] + Sodium [extracellular space] → ADP [cytosol] + H+ [cytosol] + Sodium [cytosol] + Phosphate [cytosol]. NAabc, encoded by YT_bin_39_GM000244.
- ATP [cytosol] + H2O [cytosol] + L-Phenylalanine [extracellular space] → ADP [cytosol] + H+ [cytosol] + L-Phenylalanine [cytosol] + Phosphate [cytosol]. PHEabc, encoded by YT_bin_39_GM000160.
- ATP [cytosol] + H2O [cytosol] + L-Serine [extracellular space] → ADP [cytosol] + H+ [cytosol] + Phosphate [cytosol] + L-Serine [cytosol]. L-serine transport via ABC system, encoded by YT_bin_39_GM000160. MetaNetX MNXR104351.
- ATP [cytosol] + H2O [cytosol] + D-Tagaturonate [extracellular space] → ADP [cytosol] + 2 H+ [cytosol] + Phosphate [cytosol] + D-Tagaturonate [cytosol]. TAGabc, no gene assigned.
- ATP [cytosol] + H2O [cytosol] + L-Threonine [extracellular space] → ADP [cytosol] + H+ [cytosol] + Phosphate [cytosol] + L-Threonine [cytosol]. L-threonine transport via ABC system, encoded by YT_bin_39_GM000160. MetaNetX MNXR104849.
- ATP [cytosol] + H2O [cytosol] + L-Tryptophan [extracellular space] → ADP [cytosol] + H+ [cytosol] + Phosphate [cytosol] + L-Tryptophan [cytosol]. TRPabc, encoded by YT_bin_39_GM000160.
- ATP [cytosol] + H2O [cytosol] + L-Tyrosine [extracellular space] → ADP [cytosol] + H+ [cytosol] + Phosphate [cytosol] + L-Tyrosine [cytosol]. TYRabc, encoded by YT_bin_39_GM000160.

Genes: YT_bin_39_GM000160, YT_bin_39_GM000244

Subsystem: ATP-driven transport